One subsystem of Path2Models BMID000000142381, a genome-scale metabolic model of Rhizobium tropici CIAT 899: 5 reactions and 9 genes.
The model assigns no subsystems; reactions are grouped by the KEGG pathway of their KEGG reaction, so a group may be only a fragment of its pathway. Arrows are two-way because the pipeline did not curate directions.

1. R03898, EC 4.2.1.35
   H2O + citraconate(2-) ⇌ D-erythro-3-methylmalate(2-)  (intracellular)
   Genes: RTCIAT899_CH17215 or RTCIAT899_CH18565

2. (2R,3S)-3-methylmalate:NAD+ oxidoreductase, EC 1.1.1.85, 1.1.1.n5
   NADH(2-) + CO(2) + 2-oxobutanoate ⇌ D-erythro-3-methylmalate(2-) + NAD(+)  (intracellular)
   Genes: RTCIAT899_CH18580

3. (R)-2-Methylmalate hydro-lyase, EC 4.2.1.35
   H2O + citraconate(2-) ⇌ D-citramalate(2-)  (intracellular)
   Genes: RTCIAT899_CH17215 or RTCIAT899_CH18565

4. pyruvate:pyruvate acetaldehydetransferase (decarboxylating), EC 2.2.1.6, 4.1.3.18
   H(+) + 2 pyruvate ⇌ CO(2) + 2-acetyllactate  (intracellular)
   Genes: RTCIAT899_CH11015 or RTCIAT899_CH11020 or RTCIAT899_CH11520 or RTCIAT899_PC01065

5. Itaconate:CoA ligase (ADP-forming), EC 6.2.1.5
   CoA + itaconate(2-) + ATP ⇌ itaconyl-CoA(5-) + ADP + phosphate  (intracellular)
   Genes: RTCIAT899_CH16830 or RTCIAT899_CH16840

Subsystem: C5-Branched dibasic acid metabolism